Pathway: Glycerolipid metabolism - Endozoicomonas sp. GU-1
KEGG pathway eng00561
Organism: Endozoicomonas sp. GU-1 (Prokaryotes > Bacteria > other Gammaproteobacteria > Endozoicomonas)
Projected from a reference pathway through KEGG orthologs, so not all of it need apply to this organism.
Only part of this genome's gene assignments is listed here.
Class: Metabolism > Lipid metabolism

## Reactions
sn-Glycerol 3-phosphate => 1-Acyl-sn-glycerol 3-phosphate. sn-Glycerol 3-phosphate + Acyl-CoA <=> 1-Acyl-sn-glycerol 3-phosphate + CoA (R00851, EC 2.3.1.15). Catalysed by glycerol-3-phosphate O-acyltransferase: plsB (O2T12_05655).
1-Acyl-sn-glycerol 3-phosphate => Phosphatidate. Phosphatidate + CoA <=> 1-Acyl-sn-glycerol 3-phosphate + Acyl-CoA (R02241, EC 2.3.1.51). Catalysed by 1-acyl-sn-glycerol-3-phosphate acyltransferase: O2T12_00855.
Glycerol => sn-Glycerol 3-phosphate. ATP + Glycerol <=> ADP + sn-Glycerol 3-phosphate (R00847, EC 2.7.1.30). Catalysed by glycerol kinase: glpK (O2T12_23605).
Digalactosyl-diacylglycerol => 1,2-Diacyl-3-beta-D-galactosyl-sn-glycerol. Digalactosyl-diacylglycerol + H2O <=> 1,2-Diacyl-3-beta-D-galactosyl-sn-glycerol + D-Galactose (R04470, EC 3.2.1.22). Catalysed by alpha-galactosidase: O2T12_05610.
D-Glycerate => 2-Phospho-D-glycerate. D-Glycerate + ATP <=> 2-Phospho-D-glycerate + ADP (R08572, EC 2.7.1.165). Catalysed by glycerate 2-kinase: O2T12_16990.
